allOutput (diCenzo-GC/S_meliloti_pSymA_swapping): beta-Alanine metabolism
Organism: an organism or community that the file does not name
4 reactions and 5 genes.
The model file names no subsystems; reactions are grouped by the subsystem or pathway that their identifiers have in BiGG, VMH, KEGG or MetaCyc, so a group may be only a fragment of its pathway.

1. L-Alanine:3-oxopropanoate aminotransferase, EC 2.6.1.18
   L-Alanine + 3-Oxopropanoate <=> Pyruvate + beta-Alanine  (cytosol)
   Genes: smc04388 or smc01534

2. Pantoate beta alanine ligase AMP forming, EC 6.3.2.1
   ATP + beta-Alanine + Pantoate => PPi + AMP + PAN  (cytosol)
   Genes: smc01880

3. 3-Oxopropanoate:NAD+ oxidoreductase (decarboxylating,, EC 1.2.1.18, 1.2.1.27
   CoA + NAD + 3-Oxopropanoate <=> CO2 + Acetyl-CoA + NADH  (cytosol)
   Genes: smc00781

4. Malonyl-CoA carboxy-lyase, EC 4.1.1.9
   H+ + Malonyl-CoA <=> CO2 + Acetyl-CoA  (cytosol)
   Genes: sma0151